One subsystem of Path2Models BMID000000141207, a genome-scale metabolic model of Prochlorococcus marinus subsp. pastoris (strain CCMP1986 / MED4): 3 reactions and 7 genes.
The model assigns no subsystems; reactions are grouped by the KEGG pathway of their KEGG reaction, so a group may be only a fragment of its pathway. Arrows are two-way because the pipeline did not curate directions.

reaction | equation | compartment | EC | gene rule | PMID
pyruvate:pyruvate acetaldehydetransferase (decarboxylating) | H(+) + 2 pyruvate ⇌ CO(2) + 2-acetyllactate | intracellular | 2.2.1.6, 4.1.3.18 | PMM0526 or PMM1154 | -
pyruvate:ferredoxin 2-oxidoreductase (CoA-acetylating) | H(+) + CO(2) + reduced ferredoxin + acetyl-CoA(4-) ⇌ CoA + oxidized ferredoxin + pyruvate | intracellular | 1.2.7.-, 1.2.7.1 | PMM0405 or PMM0930 or PMM1229 or PMM1288 or PMM1298 | -
Acetyl-CoA:formate C-acetyltransferase | CoA + pyruvate ⇌ acetyl-CoA(4-) + formate | intracellular | 1.97.1.4, 2.3.1.54 | PMM0405 or PMM0930 or PMM1229 or PMM1288 or PMM1298 | -

Subsystem: Butanoate metabolism